Thiamine metabolism in Staphylococcus aureus subsp aureus WBG10049
Subsystem of AGORA2 Staphylococcus aureus subsp aureus WBG10049, a genome-scale metabolic model of Staphylococcus aureus subsp aureus WBG10049, version 2.01. It holds 9 reactions and 9 genes.

reaction | equation | compartment | EC | gene rule | PMID
THII: tRNA uracil 4-sulfurtransferase | Adenylyl-[ThiS protein] + S-sulfanylcysteine-[IscS protein] + NADPH ⇌ AMP + HS-[IscS protein] + NADP+ + Thiocarboxy-[ThiS protein] | cytosol | - | 585160.3.1249_21.peg | -
THZPSN: thiazole phosphate synthesis | ATP + L-cysteine + 1-deoxy-D-xylulose 5-phosphate + L-tyrosine → 4-Hydroxy-benzyl alcohol + 4-Methyl-5-(2-phosphoethyl)-thiazole + L-alanine + AMP + CO2 + H2O + H+ + Diphosphate | cytosol | - | unknown genes and SAXG_RS12095 | -
TMPPP: thiamine-phosphate diphosphorylase | 2-Methyl-4-amino-5-hydroxymethylpyrimidine diphosphate + 4-Methyl-5-(2-phosphoethyl)-thiazole + H+ → Diphosphate + Thiamin monophosphate | cytosol | 2.5.1.3 | SAXG_RS14180 | -
TMPPP_1: Thiamine-phosphate diphosphorylase | 2-Methyl-4-amino-5-hydroxymethylpyrimidine diphosphate + 4-Methyl-5-[2-(phosphonooxy)ethyl]-1,3-thiazole-2-carboxylate + 2 H+ ⇌ CO2 + Diphosphate + Thiamin monophosphate | cytosol | - | 585160.3.1574_5.peg | -
TMDPK: Thiamin Pyrophosphokinase (Ec 2.7.6.2) | ATP + Thiamin → AMP + H+ + Thiamine diphosphate | cytosol | 2.7.6.2 | SAXG_RS09855 | -
TMN: thiaminase | H2O + Thiamin → 4-Amino-5-hydroxymethyl-2-methylpyrimidine + 4-Methyl-5-(2-hydroxyethyl)-thiazole + H+ | cytosol | 3.5.99.2 | SAXG_RS14195 | -
HMPK1: hydroxymethylpyrimidine kinase (ATP) | 4-Amino-5-hydroxymethyl-2-methylpyrimidine + ATP → 4-Amino-2-methyl-5-phosphomethylpyrimidine + ADP + H+ | cytosol | 2.7.1.49 | SAXG_RS14190 | -
PMPK: phosphomethylpyrimidine kinase | 4-Amino-2-methyl-5-phosphomethylpyrimidine + ATP → 2-Methyl-4-amino-5-hydroxymethylpyrimidine diphosphate + ADP | cytosol | 2.7.4.7 | 585160.3.1576_18.peg | -
HETZK: hydroxyethylthiazole kinase | 4-Methyl-5-(2-hydroxyethyl)-thiazole + ATP → 4-Methyl-5-(2-phosphoethyl)-thiazole + ADP + H+ | cytosol | 2.7.1.50 | SAXG_RS14185 | -